Path2Models BMID000000142758: Polyketide sugar unit biosynthesis
Organism: Streptococcus salivarius (strain 57.I)
4 reactions and 4 genes.
The model assigns no subsystems; reactions are grouped by the KEGG pathway of their KEGG reaction, so a group may be only a fragment of its pathway. Arrows are two-way because the pipeline did not curate directions.

- H(+) + dTDP-4-dehydro-6-deoxy-L-mannose(2-) + NADPH <-> NADP(+) + dTDP-6-deoxy-beta-L-mannose in the intracellular. dTDP-6-deoxy-L-talose:NADP+ 4-oxidoreductase (EC 1.1.1.133, 1.1.1.134), encoded by Ssal_00595. KEGG R02776, R02777.
- dTDP-4-dehydro-6-deoxy-L-mannose(2-) <-> dTDP-4-dehydro-6-deoxy-alpha-D-glucose in the intracellular. dTDP-4-dehydro-6-deoxy-D-glucose 3,5-epimerase (EC 5.1.3.13), encoded by Ssal_01338. KEGG R06514.
- H2O + dTDP-4-dehydro-6-deoxy-alpha-D-glucose <-> dTDP-alpha-D-glucose in the intracellular. dTDPglucose 4,6-hydro-lyase (EC 4.2.1.46), encoded by Ssal_01337. KEGG R06513.
- H(+) + diphosphate(3-) + dTDP-alpha-D-glucose <-> H(+) + dTTP(3-) + alpha-D-glucose 1-phosphate(2-) in the intracellular. dTTP:alpha-D-glucose-1-phosphate thymidylyltransferase (EC 2.7.7.24, 2.7.7.33), encoded by Ssal_01339. KEGG R02328.